One subsystem of KBase model GCF_001465835.2, a genome-scale metabolic model of Planococcus kocurii: 19 reactions and 17 genes.
The model file names no subsystems; reactions are grouped by the subsystem or pathway that their identifiers have in BiGG, VMH, KEGG or MetaCyc, so a group may be only a fragment of its pathway.

1. ATP:shikimate 3-phosphotransferase, EC 2.7.1.71
   ATP + Shikimate <-> ADP + H+ + 3-phosphoshikimate  (cytosol)
   Genes: AUO94_RS01080 and AUO94_RS07075

2. Phosphoenolpyruvate:3-phosphoshikimate 5-O-(1-carboxyvinyl)-transferase, EC 2.5.1.19
   Phosphoenolpyruvate + 3-phosphoshikimate <-> Phosphate + 5-O--1-Carboxyvinyl-3-phosphoshikimate  (cytosol)
   Genes: AUO94_RS15320

3. 5-O-(1-Carboxyvinyl)-3-phosphoshikimate phosphate-lyase (chorismate-forming), EC 4.2.3.5
   5-O--1-Carboxyvinyl-3-phosphoshikimate -> Phosphate + Chorismate  (cytosol)
   Genes: AUO94_RS15300

4. Chorismate pyruvate-lyase (amino-accepting), EC 4.1.3.27
   L-Glutamine + Chorismate -> Pyruvate + L-Glutamate + H+ + Anthranilate  (cytosol)
   Genes: AUO94_RS07325

5. N-(5-Phospho-D-ribosyl)anthranilate:pyrophosphate phosphoribosyl-transferase, EC 2.4.2.18
   Anthranilate + PRPP -> PPi + H+ + N-5-phosphoribosyl-anthranilate  (cytosol)
   Genes: AUO94_RS06390

6. N-(5-Phospho-beta-D-ribosyl)anthranilate ketol-isomerase, EC 5.3.1.24
   N-5-phosphoribosyl-anthranilate -> 1-(2-carboxyphenylamino)-1-deoxyribulose 5-phosphate  (cytosol)

7. 1-(2-Carboxyphenylamino)-1-deoxy-D-ribulose-5-phosphate carboxy-lyase(cyclizing), EC 4.1.1.48
   H+ + 1-(2-carboxyphenylamino)-1-deoxyribulose 5-phosphate -> H2O + CO2 + Indoleglycerol phosphate  (cytosol)
   Genes: AUO94_RS06385

8. (1S,2R)-1-C-(indol-3-yl)glycerol 3-phosphate D-glyceraldehyde-3-phosphate-lyase, EC 4.1.2.8, 4.2.1.20
   Indoleglycerol phosphate <-> Glyceraldehyde3-phosphate + indol  (cytosol)
   Genes: AUO94_RS06380 and AUO94_RS06375

9. L-serine hydro-lyase (adding indole; L-tryptophan-forming), EC 4.2.1.122, 4.2.1.20
   L-Serine + indol -> H2O + L-Tryptophan  (cytosol)
   Genes: AUO94_RS06375 and AUO94_RS06380

10. Chorismate pyruvatemutase, EC 5.4.99.5
   Chorismate -> Prephenate  (cytosol)
   Genes: AUO94_RS15310

11. Prephenate:NAD+ oxidoreductase(decarboxylating), EC 1.3.1.12
   NAD + Prephenate -> NADH + CO2 + p-hydroxyphenylpyruvate  (cytosol)
   Genes: AUO94_RS15315

12. Prephenate:NADP+ oxidoreductase(decarboxylating), EC 1.3.1.13
   NADP + Prephenate -> NADPH + CO2 + p-hydroxyphenylpyruvate  (cytosol)
   Genes: AUO94_RS15315

13. prephenate hydro-lyase (decarboxylating; phenylpyruvate-forming), EC 4.2.1.51, 4.2.1.91
   H+ + Prephenate -> H2O + CO2 + Phenylpyruvate  (cytosol)
   Genes: AUO94_RS01675

14. L-arogenate:2-oxoglutarate aminotransferase, EC 2.6.1.57, 2.6.1.78
   Oxaloacetate + Pretyrosine <-> L-Aspartate + Prephenate  (cytosol)
   Genes: AUO94_RS07280

15. chorismate pyruvate-lyase (amino-accepting; anthranilate-forming), EC 4.1.3.27
   NH3 + Chorismate -> H2O + Pyruvate + H+ + Anthranilate  (cytosol)
   Genes: AUO94_RS07325

16. Shikimate:NADP+ 3-oxidoreductase, EC 1.1.1.25, 1.1.1.282
   NADP + Shikimate <-> NADPH + H+ + 3-Dehydroshikimate  (cytosol)
   Genes: AUO94_RS01460

17. Phosphoenolpyruvate:D-erythrose-4-phosphate C-(1-carboxyvinyl)transferase (phosphate hydrolysing, 2-carboxy-2-oxoethyl-forming), EC 2.5.1.54, 4.1.2.15
   H2O + Phosphoenolpyruvate + D-Erythrose4-phosphate -> Phosphate + DAHP  (cytosol)
   Genes: AUO94_RS02425

18. 2-Dehydro-3-deoxy-D-arabino-heptonate 7-phosphate phosphate-lyase (cyclyzing), EC 4.2.3.4
   DAHP -> Phosphate + 5-Dehydroquinate  (cytosol)
   Genes: AUO94_RS15305

19. 3-Dehydroquinate hydro-lyase, EC 4.2.1.10
   5-Dehydroquinate -> H2O + 3-Dehydroshikimate  (cytosol)
   Genes: AUO94_RS01040

Subsystem: Phenylalanine, tyrosine and tryptophan biosynthesis